A KEGG organism pathway
Organism: Mycobacterium tuberculosis Beijing/NITR203 (Prokaryotes > Bacteria > Actinomycetota > Mycobacterium)
The steps and any description are KEGG's general ones. This genome's genes are matched to them by orthology.

Genes:
  J112_05055: Ku protein [K10979]
  J112_05060: ATP-dependent DNA ligase [K01971; EC 6.5.1.1]

This pathway is Non-homologous end-joining - Mycobacterium tuberculosis Beijing/NITR203.
KEGG pathway mtj03450
Class: Genetic Information Processing > Replication and repair

Nonhomologous end joining (NHEJ) eliminates DNA double-strand breaks (DSBs) by direct ligation. NHEJ involves binding of the KU heterodimer to double-stranded DNA ends, recruitment of DNA-PKcs (MRX complex in yeast), processing of ends, and recruitment of the DNA ligase IV (LIG4)-XRCC4 complex, which brings about ligation. A recent study shows that bacteria accomplish NHEJ using just two proteins (Ku and DNA ligase), whereas eukaryotes require many factors. NHEJ repairs DSBs at all stages of the cell cycle, bringing about the ligation of two DNA DSBs without the need for sequence homology, and so is error-prone.
